One subsystem of AGORA2 Klebsiella pneumoniae UHKPC26, a genome-scale metabolic model of Klebsiella pneumoniae UHKPC26, version 2.01: 19 reactions and 48 genes.
Reactions are grouped by the subsystem they have in other AGORA2 strains.

- 2-Hydroxy-3-oxoadipate + Carbon dioxide ⇌ 2-Oxoglutarate + glyoxylate + proton in the cytoplasm. 2-Hydroxy-3-oxoadipate glyoxylate-lyase (carboxylating), encoded by HK34_RS12330.
- glyoxylate + Water + Nicotinamide adenine dinucleotide → 2 proton + Nicotinamide adenine dinucleotide - reduced + oxalate(2-) in the cytoplasm. Glyoxylate Oxidase, encoded by WP_004151035.1 or WP_004151779.1 or WP_004151810.1 or HK34_RS05735 or WP_004150814.1 or WP_004152003.1 or WP_004151568.1 or HK34_RS10895 or HK34_RS18725 or WP_002901243.1 or WP_002915818.1.
- Coenzyme A + proton + L-malate ⇌ Acetyl-CoA + glyoxylate + Water in the cytoplasm. Glyoxylate synthase, reversible (EC 2.3.3.9), encoded by 1284816.3.3548_44.peg.
- glyoxylate + proton + Nicotinamide adenine dinucleotide - reduced → glycolate + Nicotinamide adenine dinucleotide in the cytoplasm. Glycolate dehydrogenase (NAD) (EC 1.1.1.26), encoded by WP_002901726.1 and unknown gene.
- glyoxylate + proton + Nicotinamide adenine dinucleotide phosphate - reduced → glycolate + Nicotinamide adenine dinucleotide phosphate in the cytoplasm. Glycolate Dehydrogenase (NADP) (EC 1.1.1.79), encoded by WP_002901726.1 and unknown gene.
- DMF|N,N-Dimethylmethanamide|N,N-Dimethylformamide + Water ⇌ Dimethylamine + Formate in the cytoplasm. N,N-Dimethylformamide amidohydrolase, encoded by HK34_RS24680.
- Formate + Nicotinamide adenine dinucleotide → Carbon dioxide + Nicotinamide adenine dinucleotide - reduced in the cytoplasm. Formate Dehydrogenase (EC 1.2.1.2), encoded by HK34_RS17580 or HK34_RS17590 or HK34_RS17595 or HK34_RS17585 or HK34_RS17980 or HK34_RS06170 or HK34_RS06165 or HK34_RS06155 or HK34_RS06160 or HK34_RS06175.
- Formamide + Water → Formate + Ammonium in the cytoplasm. formamidase (EC 3.5.1.49), no gene assigned.
- glycolaldehyde + Water + Nicotinamide adenine dinucleotide → glycolate + 2 proton + Nicotinamide adenine dinucleotide - reduced in the cytoplasm. Glycolaldehyde Dehydrogenase (EC 1.2.1.21), encoded by HK34_RS02590.
- Carbon dioxide + glycolaldehyde → proton + 3-hydroxypyruvate in the cytoplasm. Glycoaldehyde:CO2 ligase (EC 4.1.1.40), encoded by WP_002916291.1 or WP_004143067.1 or HK34_RS20600 or WP_002882947.1 or HK34_RS07995 or HK34_RS18965 or HK34_RS00575.
- 3-hydroxypyruvate ⇌ 2-Hydroxy-3-oxopropanoate in the cytoplasm. hydroxypyruvate isomerase (EC 5.3.1.22), encoded by HK34_RS24915.
- 2-Hydroxy-3-oxopropanoate + proton + Nicotinamide adenine dinucleotide - reduced → D-glycerate + Nicotinamide adenine dinucleotide in the cytoplasm. tartronate semialdehyde reductase irreversible, encoded by WP_002917952.1 or HK34_RS04385 or HK34_RS04385 or WP_002917952.1.
- ATP + D-glycerate → D-Glycerate 2-phosphate + ADP + proton in the cytoplasm. Glycerate Kinase (EC 2.7.1.165, 2.7.1.31), encoded by HK34_RS01820 or WP_002907739.1 or HK34_RS09370.
- proton + L-tartrate ⇌ Carbon dioxide + D-glycerate in the cytoplasm. (R,R)-tartrate carboxy-lyase (D-glycerate-forming) (EC 4.1.1.73), encoded by (HK34_RS15480 or HK34_RS25020) and (HK34_RS25020 or HK34_RS15480).
- 2-Hydroxy-3-oxopropanoate + proton + Nicotinamide adenine dinucleotide phosphate - reduced ⇌ D-glycerate + Nicotinamide adenine dinucleotide phosphate in the cytoplasm. tartronate semialdehyde reductase, NADP (EC 1.1.1.60), encoded by WP_002917952.1 or HK34_RS04385 or WP_002917952.1 or HK34_RS04385.
- proton + (S)-lactaldehyde + Nicotinamide adenine dinucleotide - reduced ⇌ (S)-propane-1,2-diol + Nicotinamide adenine dinucleotide in the cytoplasm. lacaldehyde reductase (S-propane-1,2-diol forming) (EC 1.1.1.77), encoded by HK34_RS19735 or WP_004151075.1 or WP_002882871.1 or HK34_RS19735 or WP_004151075.1 or WP_002882871.1.
- 2-phosphonatoglycolate(3-) + Water → glycolate + hydrogenphosphate in the cytoplasm. Phosphoglycolate Phosphatase (EC 3.1.3.18), encoded by HK34_RS24460 or WP_002920257.1.
- Nicotinamide adenine dinucleotide + L-tartrate ⇌ proton + Nicotinamide adenine dinucleotide - reduced + Oxaloglycolate in the cytoplasm. tartrate dehydrogenase (EC 1.1.1.93), encoded by ((HK34_RS15480 or HK34_RS25020) and (HK34_RS25020 or HK34_RS15480)) or HK34_RS15480 or HK34_RS25020 or WP_002901724.1 or WP_002898577.1.
- Nicotinamide adenine dinucleotide + meso-Tartrate ⇌ proton + Nicotinamide adenine dinucleotide - reduced + Oxaloglycolate in the cytoplasm. meso-Tartaric acid:NAD+ oxidoreductase (EC 1.1.1.93), encoded by ((HK34_RS25020 or HK34_RS15480) and (HK34_RS15480 or HK34_RS25020)) or WP_002898577.1 or WP_002901724.1 or HK34_RS15480 or HK34_RS25020.

Genes: HK34_RS12330, HK34_RS24680, HK34_RS17580, HK34_RS17590, HK34_RS17595, HK34_RS17585, HK34_RS17980, HK34_RS06170, HK34_RS06165, HK34_RS06155, HK34_RS06160, HK34_RS06175, HK34_RS02590, WP_002916291.1, WP_004143067.1, HK34_RS20600, WP_002882947.1, HK34_RS07995, HK34_RS18965, HK34_RS00575, WP_004151035.1, WP_004151779.1, WP_004151810.1, HK34_RS05735, WP_004150814.1, WP_004152003.1, WP_004151568.1, HK34_RS10895, HK34_RS18725, WP_002901243.1, WP_002915818.1, 1284816.3.3548_44.peg, HK34_RS01820, WP_002907739.1, HK34_RS09370, WP_002901726.1, HK34_RS24915, HK34_RS19735, WP_004151075.1, WP_002882871.1, HK34_RS24460, WP_002920257.1, HK34_RS15480, HK34_RS25020, WP_002901724.1, WP_002898577.1, WP_002917952.1, HK34_RS04385

Subsystem: Glyoxylate and dicarboxylate metabolism